One subsystem of BR_LR (itsamit/BovineGut), a genome-scale metabolic model of an organism or community that the file does not name: 5 reactions and 6 genes.
The model file names no subsystems; reactions are grouped by the subsystem or pathway that their identifiers have in BiGG, VMH, KEGG or MetaCyc, so a group may be only a fragment of its pathway.

1. ATP:acetate phosphotransferase, EC 2.7.2.1, 2.7.2.15
   Acetate + ATP ⇌ Acetylphosphate + ADP  (c0br)
   Genes: fig|6666666.1104739.peg.159

2. acetyl CoA phosphate acetyltransferase, EC 2.3.1.8
   Phosphate + Acetyl-CoA ⇌ CoA + Acetylphosphate  (c0br)
   Genes: fig|6666666.1104739.peg.158

3. L-arginine:taurine amidinotransferase, EC 2.1.4.1
   L-Arginine + Taurine ⇌ Taurocyamine + Ornithine  (c0br)
   Genes: fig|6666666.1104739.peg.395

4. ATP:acetate phosphotransferase, EC 2.7.2.1, 2.7.2.15
   ATP + Acetate ⇌ Acetylphosphate + ADP  (c0lr)
   Genes: fig|6666666.1104740.peg.1478 or fig|6666666.1104740.peg.533

5. acetyl CoA phosphate acetyltransferase, EC 2.3.1.8
   Phosphate + Acetyl-CoA → CoA + Acetylphosphate  (c0lr)
   Genes: fig|6666666.1104740.peg.2004 Closed in the default model.

Genes: fig|6666666.1104739.peg.159, fig|6666666.1104739.peg.395, fig|6666666.1104739.peg.158, fig|6666666.1104740.peg.1478, fig|6666666.1104740.peg.533, fig|6666666.1104740.peg.2004

Subsystem: Taurine and hypotaurine metabolism